One subsystem of Generic genome-scale metabolic model of Homo sapiens (QuantitativeBiology/ai-hackathon-humangem), a genome-scale metabolic model of Homo sapiens: 38 reactions and 31 genes.

1. chitin-component hydrolysis, EC 3.2.1.14
   2 chitin-component + H2O -> chitobiose  (extracellular)
   Genes: CHIT1 or CHIA
   Evidence: PMID 17267599
   MetaNetX MNXR173074

2. chitobiose N-acetylglucosaminohydrolase, EC 3.2.1.52
   chitobiose + H2O -> 2 N-acetylglucosamine  (lysosome)
   Genes: HEXB or HEXD or HEXA
   Evidence: PMID 10481922, 2423070, 6219664, 758959
   Rhea 30671; KEGG R00022; MetaNetX MNXR190172

3. UDP-D-glucuronate carboxy-lyase (UDP-D-xylose-forming), EC 4.1.1.35
   H+ + UDP-glucuronate -> CO2 + UDP-xylose  (endoplasmic reticulum)
   Genes: UXS1
   Evidence: PMID 11877387
   Rhea 23916; KEGG R01384; MetaNetX MNXR189894

4. ATP:D-glucosamine 6-phosphotransferase, EC 2.7.1.1
   ATP + glucosamine -> ADP + glucosamine-6-phosphate + H+  (cytosol)
   Genes: GCK or HKDC1 or HK1 or HK2 or HK3
   Evidence: PMID 16906315, 7061426, 7150652, 8717435
   Rhea 10948; KEGG R01961; MetaNetX MNXR145193

5. D-glucosamine-6-phosphate aminohydrolase (ketol isomerizing), EC 3.5.99.6
   glucosamine-6-phosphate + H2O -> fructose-6-phosphate + H+ + NH3  (cytosol)
   Genes: GNPDA1 or GNPDA2
   Evidence: PMID 10481053, 12965206, 14484386, 7577655
   Rhea 12172; KEGG R00765; MetaNetX MNXR132703

6. L-glutamine:D-fructose-6-phosphate isomerase (deaminating), EC 2.6.1.16
   fructose-6-phosphate + glutamine -> glucosamine-6-phosphate + glutamate  (cytosol)
   Genes: GFPT2 or GFPT1
   Evidence: PMID 10806197, 1247594
   Rhea 13237; KEGG R00768; MetaNetX MNXR132697

7. acetyl-CoA:D-glucosamine-6-phosphate N-acetyltransferase, EC 2.3.1.4
   acetyl-CoA + glucosamine-6-phosphate -> CoA + H+ + N-acetylglucosamine-6-phosphate  (cytosol)
   Genes: GNPNAT1
   Evidence: PMID 10777580, 13428743, 2390284
   Rhea 10293, 10292; KEGG R02058; MetaNetX MNXR190527

8. N-Acetyl-D-glucosamine-6-phosphate amidohydrolase, EC 3.5.1.25
   H2O + N-acetylglucosamine-6-phosphate -> acetate + glucosamine-6-phosphate  (cytosol)
   Genes: AMDHD2 or CEMP1
   Rhea 22936; KEGG R02059; MetaNetX MNXR190617

9. phosphoglucomutase (N-acetylglucosamine-6-phosphate), EC 5.4.2.3
   N-acetylglucosamine-6-phosphate -> N-acetylglucosamine-1-phosphate  (cytosol)
   Genes: PGM3
   Evidence: PMID 11004509, 1149741

10. UDP-N-acetylglucosamine diphosphorylase (N-acetylglucosamine-1-phosphate), EC 2.7.7.23
   H+ + N-acetylglucosamine-1-phosphate + UTP -> PPi + UDP-N-acetylglucosamine  (cytosol)
   Genes: UAP1 or UAP1L1
   Evidence: PMID 6303311
   MetaNetX MNXR106519

11. UDP-N-acetyl-D-glucosamine 4-epimerase, EC 5.1.3.7
   UDP-N-acetyl-D-galactosamine <-> UDP-N-acetylglucosamine  (cytosol)
   Genes: GALE
   Evidence: PMID 11841944, 2820646, 656081
   Rhea 20517; KEGG R00418; MetaNetX MNXR146642

12. UDP-N-acetyl-D-glucosamine 2-epimerase, EC 5.1.3.14
   H2O + UDP-N-acetylglucosamine -> H+ + N-acetyl-D-mannosamine + UDP  (cytosol)
   Genes: GNE
   Evidence: PMID 10431835, 15748884, 3740419, 4337336, 5063602, 5417402, 9305887, 9305888
   Rhea 30683; KEGG R00414; MetaNetX MNXR146641

13. N-acetyl-D-glucosamine 2-epimerase, EC 5.1.3.8
   N-acetyl-D-mannosamine <-> N-acetylglucosamine  (cytosol)
   Genes: RENBP
   Evidence: PMID 10502668, 11098137, 3977862, 3995085, 6303311, 9990133
   KEGG R01207; MetaNetX MNXR190107

14. ATP:N-acetyl-D-glucosamine 6-phosphotransferase, EC 2.7.1.59
   ATP + N-acetylglucosamine -> ADP + H+ + N-acetylglucosamine-6-phosphate  (cytosol)
   Genes: NAGK
   Evidence: PMID 10824116, 9523722
   Rhea 17417; KEGG R01201; MetaNetX MNXR190109

15. ATP:N-acyl-D-mannosamine 6-phosphotransferase, EC 2.7.1.60
   ATP + N-acetyl-D-mannosamine -> ADP + H+ + N-acetylmannosamine-6-phosphate  (cytosol)
   Genes: GNE
   Evidence: PMID 10431835, 6303311
   Rhea 25253; KEGG R02705; MetaNetX MNXR152973

16. N-acetylneuraminate synthase, EC 2.5.1.56, 2.5.1.57
   H2O + N-acetylmannosamine-6-phosphate + PEP -> N-acetylneuraminate-9-phosphate + Pi  (cytosol)
   Genes: NANS
   Evidence: PMID 10749855, 11886839, 3977862, 6093772
   KEGG R04435; MetaNetX MNXR148732

17. N-Acetylneuraminate 9-phosphate phosphohydrolase, EC 3.1.3.29
   H2O + N-acetylneuraminate-9-phosphate -> N-acetylneuraminate + Pi  (cytosol)
   Genes: NANP
   Evidence: PMID 16237198, 6093772, 6651781
   KEGG R01805; MetaNetX MNXR147436, MNXR144134

18. CMP-N-acetylneuraminate monooxygenase (N-acetylneuraminate), EC 1.14.18.2
   H+ + N-acetylneuraminate + NADH + O2 -> H2O + NAD+ + neungc  (cytosol)
   Evidence: PMID 11522391, 12192086
   KEGG R01803; MetaNetX MNXR205546

19. CTP:N-glycoloylneuraminate cytidylyltransferase, EC 2.7.7.43
   CTP + neungc -> CMP-neuNGc + PPi  (cytosol)
   Genes: CMAS
   Evidence: PMID 1577759, 422125, 4288894, 4803836, 9689047
   KEGG R04215; MetaNetX MNXR146795

20. CMP-N-acetylneuraminate monooxygenase (CMP-neuNGc), EC 1.14.18.2
   CMP-neuNGc + H2O + NAD+ -> CMP-N-acetylneuraminate + H+ + NADH + O2  (cytosol)
   Evidence: PMID 11211935, 2249689, 8112313
   Rhea 16145; KEGG R01115; MetaNetX MNXR153131

21. CMP-N-acetylneuraminate monooxygenase (CMP-neuNGc), EC 1.14.18.2
   CMP-neuNGc + H2O + NADP+ -> CMP-N-acetylneuraminate + H+ + NADPH + O2  (cytosol)
   Evidence: PMID 10052592, 1964451, 2249689
   MetaNetX MNXR189040

22. N-Acetylneuraminate pyruvate-lyase (N-acetyl-D-mannosamine-forming), EC 4.1.3.3
   N-acetyl-D-mannosamine + pyruvate <-> N-acetylneuraminate  (cytosol)
   Genes: NPL
   Rhea 23299, 23296; KEGG R01811; MetaNetX MNXR152789

23. CTP:N-acetylneuraminate cytidylyltransferase, EC 2.7.7.43
   CTP + N-acetylneuraminate -> CMP-N-acetylneuraminate + PPi  (cytosol)
   Genes: CMAS
   KEGG R01117; MetaNetX MNXR190117

24. UDP-N-acetyl-D-glucosamine 2-epimerase, EC 5.1.3.14
   H2O + UDP-N-acetylglucosamine -> H+ + N-acetyl-D-mannosamine + UDP  (endoplasmic reticulum)
   Genes: GNE
   Evidence: PMID 10431835, 15748884, 3740419, 4337336, 5063602, 5417402, 9305887, 9305888
   Rhea 30683; KEGG R00414; MetaNetX MNXR146641

25. CTP:N-acetylneuraminate cytidylyltransferase, EC 2.7.7.43
   CTP + N-acetylneuraminate -> CMP-N-acetylneuraminate + PPi  (nucleus)
   Genes: CMAS
   Evidence: PMID 6084482, 9689047
   KEGG R01117; MetaNetX MNXR190117

26. dTTP:alpha-D-glucose-1-phosphate thymidylyltransferase
   dTTP + glucose-1-phosphate + H+ -> dTDP-glucose + PPi  (cytosol)
   Rhea 15225; KEGG R02328; MetaNetX MNXR192102

27. dTDPglucose 4,6-hydro-lyase, EC 4.2.1.46
   dTDP-glucose -> 4,6-dideoxy-4-oxo-dTDP-D-glucose + H2O  (cytosol)
   Genes: TGDS
   Rhea 17221; KEGG R06513; MetaNetX MNXR133780

28. dTDP-4-dehydro-6-deoxy-alpha-D-glucose 3,5-epimerase
   4,6-dideoxy-4-oxo-dTDP-D-glucose -> dTDP-4-dehydro-6-deoxy-L-mannose  (cytosol)
   Rhea 16969; KEGG R06514

29. dTDP-beta-L-rhamnose:NADP+ 4-oxidoreductase
   dTDP-4-dehydro-6-deoxy-L-mannose + H+ + NADPH -> dTDP-6-deoxy-L-mannose + NADP+  (cytosol)
   Rhea 21796; KEGG R02777; MetaNetX MNXR146520

30. dTDPglucose 4-epimerase, EC 5.1.3.2
   dTDP-galactose <-> dTDP-glucose  (cytosol)
   Genes: GALE
   KEGG R02984

31. N-acetylgalactosamine phosphorylation
   ATP + N-acetylgalactosamine -> ADP + H+ + N-acetylgalactosamine-1-phosphate  (cytosol)
   MetaNetX MNXR192578

32. UTP:N-acetyl-alpha-D-galactosamine-1-phosphate uridylyltransferase
   H+ + N-acetylgalactosamine-1-phosphate + UTP -> PPi + UDP-N-acetyl-D-galactosamine  (cytosol)
   Rhea 34363; KEGG R10183; MetaNetX MNXR146650

33. ITP to IDP conversion
   ITP + N-acetylgalactosamine -> H+ + IDP + N-acetylgalactosamine-1-phosphate  (cytosol)
   MetaNetX MNXR95242

34. N-acetylneuraminate synthase (mannose-6-phosphate), EC 2.5.1.-
   H2O + mannose-6-phosphate + PEP -> 3-deoxy-D-glycero-D-galacto-2-nonulosonic acid-9-phosphate + Pi  (cytosol)
   Genes: NANS
   MetaNetX MNXR95289

35. 3-deoxy-D-glycero-D-galacto-2-nonulosonic acid-9-phosphate hydrolysis
   3-deoxy-D-glycero-D-galacto-2-nonulosonic acid-9-phosphate + H2O -> 3-deoxy-D-glycero-D-galacto-2-nonulosonic acid + Pi  (cytosol)
   MetaNetX MNXR100931

36. chitobiose N-acetylglucosaminohydrolase, EC 3.2.1.14
   chitin-component + H2O -> N-acetylglucosamine  (cytosol)
   Genes: MANSC1 or CHIT1 or CHIA
   MetaNetX MNXR96717

37. chitobiose N-acetylglucosaminohydrolase, EC 3.2.1.14
   chitin-component + H2O -> N-acetylglucosamine  (extracellular)
   Genes: CHIA

38. UDP-D-glucuronate carboxy-lyase (UDP-D-xylose-forming), EC 4.1.1.35
   H+ + UDP-glucuronate -> CO2 + UDP-xylose  (Golgi apparatus)
   Genes: UXS1
   Rhea 23916; KEGG R01384; MetaNetX MNXR189894

Genes: CHIT1, CHIA, HEXB, HEXD, HEXA, UXS1, UAP1, UAP1L1, GALE, GNPDA1, GNPDA2, GFPT2, GFPT1, GCK, HKDC1, HK1, HK2, HK3, NAGK, GNE, RENBP, NANS, NANP, CMAS, GNPNAT1, AMDHD2, CEMP1, PGM3, TGDS, NPL, MANSC1

Subsystem: Amino sugar and nucleotide sugar metabolism